Pathway: Fructose and mannose metabolism - Porphyromonas gingivalis ATCC 33277
KEGG pathway pgn00051
Organism: Porphyromonas gingivalis ATCC 33277 (Prokaryotes > Bacteria > Bacteroidota > Porphyromonas)
Projected from a reference pathway through KEGG orthologs, so not all of it need apply to this organism.
Class: Metabolism > Carbohydrate metabolism

GDP-Man biosynthesis, Fru-6P => GDP-Man (module M01000, complete in this genome):
(1) D-Fructose 6-phosphate <=> D-Mannose 6-phosphate. D-Mannose 6-phosphate <=> D-Fructose 6-phosphate (R00772, EC 5.3.1.8). Catalysed by mannose-6-phosphate isomerase: PGN_1501.
(2) D-Mannose 6-phosphate <=> D-Mannose 1-phosphate (R01818, EC 5.4.2.8). Catalysed by phosphomannomutase: PGN_1189.
(3) D-Mannose 1-phosphate => GDP-mannose. GTP + D-Mannose 1-phosphate <=> Diphosphate + GDP-mannose (R00885, EC 2.7.7.13). Catalysed by mannose-1-phosphate guanylyltransferase: PGN_2079.

GDP-L-Fuc biosynthesis, GDP-Man => GDP-L-Fuc (module M01016, complete in this genome):
(1) GDP-mannose => GDP-4-dehydro-6-deoxy-D-mannose. GDP-mannose <=> GDP-4-dehydro-6-deoxy-D-mannose + H2O (R00888, EC 4.2.1.47). Catalysed by GDPmannose 4,6-dehydratase: PGN_1078.
(2) GDP-4-dehydro-6-deoxy-D-mannose => GDP-L-fucose. GDP-L-fucose + NADP+ <=> GDP-4-dehydro-6-deoxy-D-mannose + NADPH + H+ (R05692, EC 1.1.1.271). Catalysed by GDP-L-fucose synthase: PGN_1079.

Further reactions:
* D-Fructose 1,6-bisphosphate => D-Fructose 6-phosphate. D-Fructose 1,6-bisphosphate + H2O <=> D-Fructose 6-phosphate + Orthophosphate (R00762, EC 3.1.3.11). Catalysed by fructose-1,6-bisphosphatase III: PGN_0816.
* D-Fructose 6-phosphate <=> D-Fructose 1,6-bisphosphate. Diphosphate + D-Fructose 6-phosphate <=> Orthophosphate + D-Fructose 1,6-bisphosphate (R00764, EC 2.7.1.90). Catalysed by diphosphate-dependent phosphofructokinase: PGN_0275.
* D-Fructose 1,6-bisphosphate <=> D-Glyceraldehyde 3-phosphate. D-Fructose 1,6-bisphosphate <=> Glycerone phosphate + D-Glyceraldehyde 3-phosphate (R01068, EC 4.1.2.13). Catalysed by fructose-bisphosphate aldolase, class I: PGN_1695.
* D-Glyceraldehyde 3-phosphate <=> Glycerone phosphate (R01015, EC 5.3.1.1). Catalysed by triosephosphate isomerase (TIM): PGN_0665.
* D-Fructose 1-phosphate <=> Glycerone phosphate + D-Glyceraldehyde (R02568, EC 4.1.2.13). Catalysed by fructose-bisphosphate aldolase, class I: PGN_1695.
* D-Allose 6-phosphate <=> D-Allulose 6-phosphate (R09030, EC 5.3.1.6). Catalysed by ribose 5-phosphate isomerase B: PGN_1688.

Modules complete in this genome:
* GDP-L-Fuc biosynthesis, GDP-Man => GDP-L-Fuc (M01016)
* GDP-Man biosynthesis, Fru-6P => GDP-Man (M01000)
